Gut microbiome atlas model msp_0654: Aminobenzoate degradation
Organism: Firmicutes bacterium CAG:103 (metagenomic species pangenome msp_0654)
4 reactions.
The model file names no subsystems; reactions are grouped by the subsystem or pathway that their identifiers have in BiGG, VMH, KEGG or MetaCyc, so a group may be only a fragment of its pathway.

1. 4-Hydroxybenzoate carboxy-lyase, EC 4.1.1.61
   H+ + 4-Hydroxybenzoate -> CO2 + Phenol  (cytosol)

2. 4-Nitrophenyl phosphate phosphohydrolase, EC 3.1.3.1, 3.1.3.2, 3.1.3.41
   H2O + 4-Nitrophenyl phosphate -> Phosphate + H+ + PNP  (cytosol)

3. Acylamide aminohydrolase, EC 3.5.1.4
   H2O + Benzamide -> NH3 + Benzoate  (cytosol)

4. Nitrile aminohydrolase, EC 3.5.5.1
   2 H2O + Cyanobenzene <-> NH3 + Benzoate  (cytosol)